AGORA2 Bacillus cereus LCT BC244: ROS detoxification
Organism: Bacillus cereus LCT BC244
3 reactions and 22 genes.

1. Superoxide Dismutase, EC 1.15.1.1
   2 H+ + 2 superoxide → Hydrogen peroxide + O2  (cytosol)
   Genes: (UWI_RS0103725 or UWI_RS0121305) or UWI_RS0116855 or UWI_RS0123955
   KEGG R00275; MetaNetX MNXR104498

2. hydrogen peroxide reductase (thioredoxin), EC 1.11.1.7
   Hydrogen peroxide + Reduced thioredoxin → 2 H2O + Oxidized thioredoxin  (cytosol)
   Genes: UWI_RS0120465 or UWI_RS0117270 or UWI_RS0123550 or WP_000634897.1 or WP_000842720.1 or UWI_RS0102460 or WP_001053213.1 or UWI_RS0113680 or UWI_RS0113060 or UWI_RS0125305
   MetaNetX MNXR84323

3. Hydrogen-Peroxide:Hydrogen-Peroxide Oxidoreductase Ec:1.11.1.6
   2 Hydrogen peroxide → 2 H2O + O2  (cytosol)
   Genes: (WP_000500340.1 or UWI_RS0118465 or WP_000392242.1 or WP_001002146.1 or UWI_RS0109295 or UWI_RS0109805 or UWI_RS0119990 or WP_001069173.1) or (UWI_RS0109805 or UWI_RS0119990 or WP_001069173.1 or WP_000500340.1 or UWI_RS0118465 or WP_000392242.1 or WP_001002146.1 or UWI_RS0109295)
   MetaNetX MNXR1045

Genes: UWI_RS0103725, UWI_RS0121305, UWI_RS0116855, UWI_RS0123955, UWI_RS0120465, UWI_RS0117270, UWI_RS0123550, WP_000634897.1, WP_000842720.1, UWI_RS0102460, WP_001053213.1, UWI_RS0113680, UWI_RS0113060, UWI_RS0125305, WP_000500340.1, UWI_RS0118465, WP_000392242.1, WP_001002146.1, UWI_RS0109295, UWI_RS0109805, UWI_RS0119990, WP_001069173.1